# Metabolic pathways - Manihot esculenta (cassava) (part 14 of 14)
KEGG pathway mesc01100
Organism: Manihot esculenta (cassava) (Eukaryotes > Plants > Eudicots > Spurge family)
Genes are placed on KEGG's reference pathway by orthology. The organism may not use every step.

## Further reactions
  Chlorophyll b <=> Chlorophyllide b. Chlorophyll b + H2O <=> Chlorophyllide b + Phytol (R09068, EC 3.1.1.14). Catalysed by chlorophyllase: 110611886, 110614412, 110626942.
  7(1)-Hydroxychlorophyll a <=> Chlorophyll b. 7(1)-Hydroxychlorophyll a + NADP+ <=> Chlorophyll b + NADPH + H+ (R09070, EC 1.1.1.294). Catalysed by chlorophyll(ide) b reductase: 110602939, 110612182, 110625173.
  7(1)-Hydroxychlorophyll a <=> Chlorophyll a. 7(1)-Hydroxychlorophyll a + 2 Reduced ferredoxin + 2 H+ <=> Chlorophyll a + 2 Oxidized ferredoxin + H2O (R09071, EC 1.17.7.2). Catalysed by 7-hydroxymethyl chlorophyll a reductase: 110602547.
  Links Long-chain acyl-CoA and CoA. Long-chain acyl-CoA + H2O <=> Long-chain fatty acid + CoA (R09450, EC 3.1.2.2). Catalysed by acyl-coenzyme A thioesterase 1/2/4: 110615551, 110616045.
  Leukotriene C4 <=> Leukotriene D4. Leukotriene C4 + H2O <=> Leukotriene D4 + L-Glutamate (R09875, EC 3.4.19.14). Catalysed by gamma-glutamyltranspeptidase / glutathione hydrolase / leukotriene-C4 hydrolase: 110603843, 110612353, 110630582.
  Linamarin <=> Acetone cyanohydrin. Linamarin + H2O <=> Acetone cyanohydrin + beta-D-Glucose (R10040, EC 3.2.1.21). Catalysed by beta-glucosidase: 110599703, 110600255, 110601324, 110612559, 110615840, 110617721, 110626424, 110628887, 122724050, 122724065; beta-glucosidase: 110614191, 110616465, 110620297, 110622477, 110624903, 110626576, 122722626; beta-glucosidase: 110600210, 110602151, 110603741, 110610589, 110612024.
  Very-long-chain (3R)-3-hydroxyacyl-CoA <=> Very-long-chain 3-oxoacyl-CoA. Very-long-chain (3R)-3-hydroxyacyl-CoA + NADP+ <=> Very-long-chain 3-oxoacyl-CoA + NADPH + H+ (R10826, EC 1.1.1.330). Catalysed by 17beta-estradiol 17-dehydrogenase / very-long-chain 3-oxoacyl-CoA reductase: 110628343, 110628684, 110630372, 110630445.
  Very-long-chain (3R)-3-hydroxyacyl-CoA <=> Very-long-chain trans-2,3-dehydroacyl-CoA. Very-long-chain (3R)-3-hydroxyacyl-CoA <=> Very-long-chain trans-2,3-dehydroacyl-CoA + H2O (R10827, EC 4.2.1.134). Catalysed by very-long-chain (3R)-3-hydroxyacyl-CoA dehydratase: 110611705, 110626940, 110630510.
  1-Phosphatidyl-1D-myo-inositol 3,5-bisphosphate <=> 1-Phosphatidyl-1D-myo-inositol 5-phosphate. 1-Phosphatidyl-1D-myo-inositol 3,5-bisphosphate + H2O <=> 1-Phosphatidyl-1D-myo-inositol 5-phosphate + Orthophosphate (R10928, EC 3.1.3.95). Catalysed by myotubularin-related protein 1/2: 110624741.
  (S)-2-Aminobutanoate <=> 2-Oxobutanoate. (S)-2-Aminobutanoate + 2-Oxoglutarate <=> 2-Oxobutanoate + L-Glutamate (R10991, EC 2.6.1.42). Catalysed by branched-chain amino acid aminotransferase: 110605897, 110606928, 110614661, 110614665, 110628677, 110628991.
  (S)-2-Aminobutanoate <=> 2-Oxobutanoate. L-Alanine + 2-Oxobutanoate <=> Pyruvate + (S)-2-Aminobutanoate (R10992, EC 2.6.1.44). Catalysed by alanine-glyoxylate transaminase / (R)-3-amino-2-methylpropionate-pyruvate transaminase: 110620548, 110623541, 110630530.
  (S)-2-Aminobutanoate <=> gamma-L-Glutamyl-L-2-aminobutyrate. ATP + L-Glutamate + (S)-2-Aminobutanoate <=> ADP + Orthophosphate + gamma-L-Glutamyl-L-2-aminobutyrate (R10993, EC 6.3.2.2). Catalysed by glutamate---cysteine ligase: 110609607.
  gamma-L-Glutamyl-L-2-aminobutyrate <=> Ophthalmate. ATP + gamma-L-Glutamyl-L-2-aminobutyrate + Glycine <=> ADP + Orthophosphate + Ophthalmate (R10994, EC 6.3.2.3). Catalysed by glutathione synthase: 110620972, 110622968.
  1-Phosphatidyl-1D-myo-inositol 3,5-bisphosphate <=> 1-Phosphatidyl-1D-myo-inositol 3-phosphate. 1-Phosphatidyl-1D-myo-inositol 3,5-bisphosphate + H2O <=> 1-Phosphatidyl-1D-myo-inositol 3-phosphate + Orthophosphate (R12124, EC 3.1.3.-). Catalysed by phosphatidylinositol 3,5-bisphosphate 5-phosphatase: 110603673, 110609110, 110612303, 110613527, 110626445.
  Polyprenol <=> Dolichol. Dolichol + NADP+ <=> Polyprenol + NADPH + H+ (R12299, EC 1.3.1.94). Catalysed by 3-oxo-5-alpha-steroid 4-dehydrogenase 3 / polyprenol reductase: 110613747.
  Dolichol <=> Dolichyl phosphate. CTP + Dolichol <=> CDP + Dolichyl phosphate (R01018, EC 2.7.1.108). Catalysed by dolichol kinase: 110613837.
  Dolichal <=> ditrans,polycis-Polyprenal. Dolichal + NADP+ <=> ditrans,polycis-Polyprenal + NADPH + H+ (R13444, EC 1.3.1.94). Catalysed by 3-oxo-5-alpha-steroid 4-dehydrogenase 3 / polyprenol reductase: 110613747.
  C22972 <=> C22966 + Hexadecanoic acid. C22972 + H2O <=> C22966 + Hexadecanoic acid (R12687, EC 3.-.-.-). Catalysed by GPI inositol-deacylase: 110601699.
  C22966 <=> C22967. C22966 + H2O <=> C22967 + Unsaturated fatty acid (R13395, EC 3.1.1.-). Catalysed by post-GPI attachment to proteins factor 3: 110600316, 110617516, 110630850.
  Daidzin <=> Daidzein. Daidzin + H2O <=> Daidzein + beta-D-Glucose (R13051, EC 3.2.1.21). Catalysed by beta-glucosidase: 110614191, 110616465, 110620297, 110622477, 110624903, 110626576, 122722626; beta-glucosidase: 110600210, 110602151, 110603741, 110610589, 110612024.
  Acyl-[acyl-carrier protein] + Malonyl-[acyl-carrier protein] <=> 3-Oxoacyl-[acyl-carrier protein] + CO2 + Acyl-carrier protein (R02768, EC 2.3.1.179). Catalysed by 3-oxoacyl-[acyl-carrier-protein] synthase II: 110601652, 110604121, 110609842, 110611443, 110613680, 110630345.

## Other genes on the map
  110612627: cytochrome b-c1 complex subunit Rieske-4, mitochondrial [K00411; EC 7.1.1.8]
  110621701: cytochrome b-c1 complex subunit Rieske-4, mitochondrial [K00411; EC 7.1.1.8]
  110626437: cytochrome b-c1 complex subunit Rieske-4, mitochondrial [K00411; EC 7.1.1.8]
  cob (42317497): apocytochrome b [K00412]
  110602514: cytochrome c1-2, heme protein, mitochondrial [K00413]
  110605510: cytochrome c1-2, heme protein, mitochondrial [K00413]
  110605983: cytochrome b-c1 complex subunit 6-1, mitochondrial isoform X1 [K00416]
  110606630: cytochrome b-c1 complex subunit 6-1, mitochondrial-like isoform X1 [K00416]
  110607576: cytochrome b-c1 complex subunit 6-1, mitochondrial [K00416]
  122722472: cytochrome b-c1 complex subunit 6-1, mitochondrial-like isoform X1 [K00416]
  110604288: cytochrome b-c1 complex subunit 7-2, mitochondrial [K00417]
  110610564: cytochrome b-c1 complex subunit 7-2, mitochondrial [K00417]
  122724394: cytochrome b-c1 complex subunit 9, mitochondrial [K00419]
  110599940: ATPase 11, plasma membrane-type isoform X1 [K01535; EC 7.1.2.1]
  110601870: plasma membrane ATPase 3 isoform X1 [K01535; EC 7.1.2.1]
  110604298: plasma membrane ATPase 4 [K01535; EC 7.1.2.1]
  110610440: plasma membrane ATPase 4 isoform X1 [K01535; EC 7.1.2.1]
  110613065: ATPase 9, plasma membrane-type [K01535; EC 7.1.2.1]
  110613169: ATPase 9, plasma membrane-type [K01535; EC 7.1.2.1]
  110613899: ATPase 10, plasma membrane-type [K01535; EC 7.1.2.1]
  110615141: plasma membrane ATPase 1 isoform X1 [K01535; EC 7.1.2.1]
  110616575: plasma membrane ATPase 4 [K01535; EC 7.1.2.1]
  110616612: ATPase 11, plasma membrane-type [K01535; EC 7.1.2.1]
  110627093: ATPase 10, plasma membrane-type [K01535; EC 7.1.2.1]
  110629352: plasma membrane ATPase 1 isoform X2 [K01535; EC 7.1.2.1]
  110630705: plasma membrane ATPase 4 [K01535; EC 7.1.2.1]
  atpI (5999986): ATP synthase CF0 A subunit [K02108]
  110602979: ATP synthase subunit b', chloroplastic [K02109]
  110610353: ATP synthase subunit b', chloroplastic [K02109]
  atp8 (42317505): ATPase subunit 8 [K02109]
  atpF (6000008): ATP synthase CF0 B subunit [K02109]
  atpH (5999963): ATP synthase CF0 C subunit [K02110]
  atpA (6000076): ATP synthase CF1 alpha subunit [K02111; EC 7.1.2.2, 7.2.2.1]
  atpB (5999989): ATP synthase CF1 beta subunit [K02112; EC 7.1.2.2, 7.2.2.1]
  110609980: ATP synthase subunit delta, chloroplastic [K02113]
  110615200: ATP synthase delta chain, chloroplastic [K02113]
  atpE (5999950): ATP synthase CF1 epsilon subunit [K02114]
  110600885: ATP synthase gamma chain, chloroplastic [K02115]
  110603948: ATP synthase gamma chain, chloroplastic [K02115]
  atp6 (42317510): ATPase subunit 6 [K02126]
  122723512: ATP synthase subunit 9, mitochondrial [K02128]
  atp9 (42317529): ATPase subunit 9 [K02128]
  atp1 (42317516): ATPase subunit 1 [K02132]
  110600275: ATP synthase subunit beta, mitochondrial [K02133; EC 7.1.2.2]
  110617342: ATP synthase subunit beta, mitochondrial [K02133; EC 7.1.2.2]
  110602738: ATP synthase subunit delta', mitochondrial [K02134]
  110605630: ATP synthase subunit delta', mitochondrial [K02134]
  110615692: ATP synthase subunit delta', mitochondrial [K02134]
  122723623: ATP synthase subunit epsilon, mitochondrial [K02135]
  110599905: ATP synthase subunit gamma, mitochondrial-like [K02136]
  110618328: ATP synthase subunit gamma, mitochondrial [K02136]
  110625361: ATP synthase subunit O, mitochondrial [K02137]
  110618638: ATP synthase subunit d, mitochondrial [K02138]
  110625314: ATP synthase subunit d, mitochondrial [K02138]
  110602945: uncharacterized protein LOC110602945 [K02140]
  110603071: uncharacterized protein LOC110603071 [K02140]
  110611985: uncharacterized protein LOC110611985 [K02140]
  110627180: uncharacterized protein LOC110627180 [K02140]
  110620977: V-type proton ATPase subunit H isoform X1 [K02144]
  110623079: V-type proton ATPase subunit H [K02144]
  110599878: V-type proton ATPase catalytic subunit A [K02145; EC 7.1.2.2]
  110617469: V-type proton ATPase catalytic subunit A [K02145; EC 7.1.2.2]
  110605409: V-type proton ATPase subunit d2 isoform X1 [K02146]
  110605499: V-type proton ATPase subunit d2 [K02146]
  110605698: V-type proton ATPase subunit d2 [K02146]
  110606986: V-type proton ATPase subunit B 2 isoform X1 [K02147]
  110613118: V-type proton ATPase subunit B2 isoform X1 [K02147]
  110615670: V-type proton ATPase subunit B 1 [K02147]
  110626871: V-type proton ATPase subunit B2 [K02147]
  110613769: V-type proton ATPase subunit C [K02148]
  110627213: V-type proton ATPase subunit C [K02148]
  110619697: V-type proton ATPase subunit D [K02149]
  110627118: V-type proton ATPase subunit D [K02149]
  110602035: V-type proton ATPase subunit E isoform X1 [K02150]
  110610020: V-type proton ATPase subunit E [K02150]
  110618578: V-type proton ATPase subunit F [K02151]
  110608859: V-type proton ATPase subunit G [K02152]
  110618688: V-type proton ATPase subunit G 1 [K02152]
  110623215: V-type proton ATPase subunit G1 isoform X1 [K02152]
  122721283: V-type proton ATPase subunit G 1-like [K02152]
  110600982: V-type proton ATPase subunit e1 [K02153]
  110610578: V-type proton ATPase subunit e1-like [K02153]
  110605957: V-type proton ATPase subunit a2 [K02154]
  110613440: V-type proton ATPase subunit a3 [K02154]
  110626347: V-type proton ATPase subunit a3 [K02154]
  110626414: V-type proton ATPase subunit a1 [K02154]
  110604151: V-type proton ATPase subunit c4 [K02155]
  110606632: V-type proton ATPase 16 kDa proteolipid subunit [K02155]
  110609611: V-type proton ATPase subunit c2 [K02155]
  110612953: V-type proton ATPase subunit c2 [K02155]
  110613977: V-type proton ATPase subunit c4 [K02155]
  110616224: V-type proton ATPase subunit c2 [K02155]
  110626952: V-type proton ATPase subunit c4 isoform X1 [K02155]
  110603701: cytochrome c oxidase assembly protein COX11, mitochondrial isoform X1 [K02258]
  110601615: cytochrome c oxidase copper chaperone 1 [K02260]
  122723337: cytochrome c oxidase copper chaperone 2-like [K02260]
  cox2 (42317494): cytochrome c oxidase subunit 2 [K02261]
  cox3 (42317506): cytochrome c oxidase subunit 3 [K02262]
  110613874: cytochrome c oxidase subunit 5b-1, mitochondrial isoform X1 [K02265]
  110627038: cytochrome c oxidase subunit 5b-1, mitochondrial isoform X1 [K02265]
  110628163: cytochrome c oxidase subunit 6a, mitochondrial [K02266]
  110629808: cytochrome c oxidase subunit 6a, mitochondrial [K02266]
  110600282: cytochrome c oxidase subunit 6b-2 [K02267]
  110606895: cytochrome c oxidase subunit 6b-1 [K02267]
  110609269: cytochrome c oxidase subunit 6b-1 [K02267]
  110630902: cytochrome c oxidase subunit 6b-2 [K02267]
  petA (5999988): cytochrome f [K02634]
  petB (5999969): cytochrome b6 [K02635]
  petD (5999970): cytochrome b6/f complex subunit IV [K02637]
  110615644: plastocyanin [K02638]
  110601053: ferredoxin C 2, chloroplastic [K02639]
  110601232: ferredoxin C 1, chloroplastic [K02639]
  110612814: ferredoxin, root R-B2 [K02639]
  110619105: ferredoxin [K02639]
  110619861: ferredoxin [K02639]
  110624037: ferredoxin, root R-B2 [K02639]
  110625170: ferredoxin [K02639]
  110626774: ferredoxin, root R-B2 [K02639]
  petG (6000019): cytochrome b6/f complex subunit V [K02640]
  110600164: ferredoxin--NADP reductase, root-type isozyme, chloroplastic [K02641; EC 1.18.1.2]
  110606958: ferredoxin--NADP reductase, leaf isozyme, chloroplastic [K02641; EC 1.18.1.2]
  110609155: ferredoxin--NADP reductase, leaf isozyme, chloroplastic [K02641; EC 1.18.1.2]
  110617705: ferredoxin--NADP reductase, leaf isozyme, chloroplastic [K02641; EC 1.18.1.2]
  110617713: ferredoxin--NADP reductase, root isozyme, chloroplastic [K02641; EC 1.18.1.2]
  110602112: photosystem I reaction center subunit II, chloroplastic [K02692]
  110609589: photosystem I reaction center subunit II, chloroplastic [K02692]
  110628562: photosystem I reaction center subunit IV A, chloroplastic [K02693]
  110629935: photosystem I reaction center subunit IV A, chloroplastic [K02693]
  110604281: photosystem I reaction center subunit III, chloroplastic [K02694]
  110612773: photosystem I reaction center subunit VI-1, chloroplastic [K02695]
  110625775: photosystem I reaction center subunit VI, chloroplastic [K02695]
  psaI (5999994): photosystem I subunit VIII [K02696]
  psaJ (6000014): photosystem I subunit IX [K02697]
  110600103: photosystem I reaction center subunit psaK, chloroplastic [K02698]
  110616954: photosystem I reaction center subunit psaK, chloroplastic [K02698]
  110628291: photosystem I reaction center subunit XI, chloroplastic [K02699]
  110627267: photosystem I reaction center subunit N, chloroplastic [K02701]
  psbB (5999952): photosystem II 47 kDa protein [K02704]
  psbC (6000023): photosystem II 44 kDa protein [K02705]
  psbE (5999958): photosystem II protein V [K02707]
  psbF (5999975): photosystem II protein VI [K02708]
  psbH (5999987): photosystem II protein H [K02709]
  psbI (5999990): photosystem II protein I [K02710]
  psbJ (5999978): photosystem II protein J [K02711]
  psbK (6000052): photosystem II protein K [K02712]
  psbL (6000067): photosystem II protein L [K02713]
  psbM (5999981): photosystem II protein M [K02714]
  110628318: oxygen-evolving enhancer protein 1, chloroplastic [K02716]
  110630259: oxygen-evolving enhancer protein 1, chloroplastic [K02716]
  122721392: oxygen-evolving enhancer protein 1, chloroplastic [K02716]
  110600856: oxygen-evolving enhancer protein 2, chloroplastic [K02717]
  110609878: oxygen-evolving enhancer protein 2, chloroplastic [K02717]
  110618398: psbP-like protein 1, chloroplastic isoform X1 [K02717]
  110618702: psbP-like protein 1, chloroplastic [K02717]
  psbT (6000020): photosystem II protein T [K02718]
  110615468: photosystem II reaction center W protein, chloroplastic [K02721]
  110620841: photosystem II reaction center W protein, chloroplastic [K02721]
  110622823: photosystem II reaction center W protein, chloroplastic [K02721]
  110627928: photosystem II core complex proteins psbY, chloroplastic [K02723]
  110630388: photosystem II core complex proteins psbY, chloroplastic [K02723]
  psbZ (6000002): photosystem II protein Z [K02724]
  110601919: photosystem II 10 kDa polypeptide, chloroplastic [K03541]
  110610818: photosystem II 10 kDa polypeptide, chloroplastic [K03541]
  122722350: photosystem II 22 kDa protein, chloroplastic [K03542]
  110603828: V-type proton ATPase subunit c''1 [K03661]
  110610413: V-type proton ATPase subunit c''1 [K03661]
  petN (5999991): cytochrome b6/f complex subunit VIII [K03689]
  110603173: internal alternative NAD(P)H-ubiquinone oxidoreductase A1, mitochondrial [K03885; EC 1.6.5.9]
  110603684: internal alternative NAD(P)H-ubiquinone oxidoreductase A1, mitochondrial [K03885; EC 1.6.5.9]
  110604560: external alternative NAD(P)H-ubiquinone oxidoreductase B2, mitochondrial [K03885; EC 1.6.5.9]
  110609526: internal alternative NAD(P)H-ubiquinone oxidoreductase A1, mitochondrial isoform X1 [K03885; EC 1.6.5.9]
  110630234: external alternative NAD(P)H-ubiquinone oxidoreductase B1, mitochondrial [K03885; EC 1.6.5.9]
  110630467: external alternative NAD(P)H-ubiquinone oxidoreductase B2, mitochondrial [K03885; EC 1.6.5.9]
  110616057: NADH dehydrogenase [ubiquinone] iron-sulfur protein 4, mitochondrial [K03937]
  110630573: NADH dehydrogenase [ubiquinone] iron-sulfur protein 4, mitochondrial [K03937]
  110612588: NADH dehydrogenase [ubiquinone] iron-sulfur protein 5-B [K03938]
  110614768: NADH dehydrogenase [ubiquinone] iron-sulfur protein 5-B [K03938]
  110622827: NADH dehydrogenase [ubiquinone] iron-sulfur protein 6, mitochondrial [K03939]
  110621342: LOW QUALITY PROTEIN: NADH dehydrogenase [ubiquinone] 1 alpha subcomplex subunit 1 [K03945]
  122724679: NADH dehydrogenase [ubiquinone] 1 alpha subcomplex subunit 1-like [K03945]
  110620353: NADH dehydrogenase [ubiquinone] 1 alpha subcomplex subunit 2 [K03946]
  110599960: probable NADH dehydrogenase [ubiquinone] 1 alpha subcomplex subunit 5, mitochondrial [K03949]
  110618080: probable NADH dehydrogenase [ubiquinone] 1 alpha subcomplex subunit 5, mitochondrial [K03949]
  110613174: NADH dehydrogenase [ubiquinone] 1 alpha subcomplex subunit 6 [K03950]
  110625927: NADH dehydrogenase [ubiquinone] 1 alpha subcomplex subunit 6 [K03950]
  110601650: NADH dehydrogenase [ubiquinone] 1 alpha subcomplex subunit 8-B isoform X2 [K03952]
  110610379: NADH dehydrogenase [ubiquinone] 1 alpha subcomplex subunit 8-B [K03952]
  110628631: NADH dehydrogenase [ubiquinone] 1 alpha subcomplex subunit 9, mitochondrial [K03953]
  110629079: NADH dehydrogenase [ubiquinone] 1 alpha subcomplex subunit 9, mitochondrial [K03953]
  110614570: acyl carrier protein 1, mitochondrial [K03955]
  110622169: acyl carrier protein 3, mitochondrial isoform X1 [K03955]
  110627505: acyl carrier protein 2, mitochondrial [K03955]
  110629105: acyl carrier protein 2, mitochondrial [K03955]
  110600701: NADH dehydrogenase [ubiquinone] 1 beta subcomplex subunit 7-like [K03963]
  110604531: NADH dehydrogenase [ubiquinone] 1 beta subcomplex subunit 7-like [K03963]
  110613449: NADH dehydrogenase [ubiquinone] 1 beta subcomplex subunit 9 [K03965]
  110625912: NADH dehydrogenase [ubiquinone] 1 beta subcomplex subunit 9 isoform X1 [K03965]
  110614390: NADH dehydrogenase [ubiquinone] 1 beta subcomplex subunit 10-B [K03966]
  110617428: NADH dehydrogenase [ubiquinone] 1 beta subcomplex subunit 10-B [K03966]
  110605388: glycosylphosphatidylinositol anchor attachment 1 protein [K05289]
  110619653: putative GPI-anchor transamidase [K05290]
  110629932: GPI transamidase component PIG-S isoform X1 [K05291]
  110630253: GPI transamidase component PIG-T isoform X1 [K05292]
  110628084: phosphatidylinositol glycan anchor biosynthesis class U protein isoform X1 [K05293]
  110618718: cytochrome c [K08738]
  110625302: cytochrome c [K08738]
  110627756: cytochrome c [K08738]
  110600730: photosynthetic NDH subunit of lumenal location 3, chloroplastic [K08901]
  110603001: oxygen-evolving enhancer protein 3-2, chloroplastic [K08901]
  110614913: photosynthetic NDH subunit of lumenal location 2, chloroplastic [K08901]
  110620468: photosystem II repair protein PSB27-H1, chloroplastic [K08902]
  110627458: photosystem II reaction center PSB28 protein, chloroplastic [K08903]
  110629140: photosystem II reaction center PSB28 protein, chloroplastic [K08903]
  110616326: photosystem I reaction center subunit V, chloroplastic [K08905]
  110603396: cytochrome c6, chloroplastic isoform X1 [K08906]
  110618614: chlorophyll a-b binding protein 6, chloroplastic [K08907]
  110624875: chlorophyll a-b binding protein 6, chloroplastic [K08907]
  110610552: photosystem I chlorophyll a/b-binding protein 6, chloroplastic isoform X1 [K08908]
  110627425: chlorophyll a-b binding protein, chloroplastic [K08908]
  110629088: chlorophyll a-b binding protein, chloroplastic [K08908]
  110629004: chlorophyll a-b binding protein 8, chloroplastic [K08909]
  110600415: chlorophyll a-b binding protein P4, chloroplastic [K08910]
  110617228: chlorophyll a-b binding protein P4, chloroplastic [K08910]
  110614969: photosystem I chlorophyll a/b-binding protein 5, chloroplastic [K08911]
  110605195: chlorophyll a-b binding protein of LHCII type 1 [K08912]
  110605286: chlorophyll a-b binding protein of LHCII type 1 [K08912]
  110605576: chlorophyll a-b binding protein of LHCII type 1 [K08912]
  110627110: chlorophyll a-b binding protein 151, chloroplastic isoform X2 [K08912]
  110610507: chlorophyll a-b binding protein 13, chloroplastic [K08914]
  110618606: chlorophyll a-b binding protein CP29.3, chloroplastic [K08915]
  110621655: chlorophyll a-b binding protein CP29.1, chloroplastic [K08915]
  110600717: chlorophyll a-b binding protein CP26, chloroplastic [K08916]
  110601124: chlorophyll a-b binding protein CP26, chloroplastic [K08916]
  110600603: chlorophyll a-b binding protein CP24 10A, chloroplastic [K08917]
  110621646: delta(12)-acyl-lipid-desaturase [K10256; EC 1.14.19.6, 1.14.19.22]
  110621802: delta(12)-fatty-acid desaturase FAD2 [K10256; EC 1.14.19.6, 1.14.19.22]
  110622513: delta(12)-fatty-acid desaturase FAD2 [K10256; EC 1.14.19.6, 1.14.19.22]
  110621256: probable NADH dehydrogenase [ubiquinone] 1 alpha subcomplex subunit 12 [K11352]
  110602464: NADH dehydrogenase [ubiquinone] 1 alpha subcomplex subunit 13-B [K11353]
  110610512: NADH dehydrogenase [ubiquinone] 1 alpha subcomplex subunit 13-B [K11353]
  110601760: chlorophyll a-b binding protein 7, chloroplastic [K14172]
  110613111: photosystem I subunit O [K14332]
  110609616: alpha-(1,4)-fucosyltransferase [K14412; EC 2.4.1.65]
  110615844: beta-1,3-galactosyltransferase GALT1 isoform X1 [K14413; EC 2.4.1.-]
  110625547: beta-1,3-galactosyltransferase GALT1 [K14413; EC 2.4.1.-]
  110629928: beta-1,3-galactosyltransferase GALT1 [K14413; EC 2.4.1.-]
  110609498: probable isoprenylcysteine alpha-carbonyl methylesterase ICMEL2 isoform X1 [K15889; EC 3.1.1.-]
  110617201: probable isoprenylcysteine alpha-carbonyl methylesterase ICMEL1 isoform X1 [K15889; EC 3.1.1.-]
  110621764: membrane-bound O-acyltransferase gup1 isoform X1 [K25162]

## Modules complete in this genome
  Lysine biosynthesis, DAP aminotransferase pathway, aspartate => lysine (M00527)
  Tocopherol/tocotorienol biosynthesis, homogentisate + phytyl/geranylgeranyl-PP => tocopherol/tocotorienol (M00112)
  Jasmonic acid biosynthesis (M00113)
  Valine/isoleucine biosynthesis, pyruvate => valine / 2-oxobutanoate => isoleucine (M00019)
  Serine biosynthesis, glycerate-3P => serine (M00020)
  Cysteine biosynthesis, serine => cysteine (M00021)
  Shikimate pathway, phosphoenolpyruvate + erythrose-4P => chorismate (M00022)
  Tryptophan biosynthesis, chorismate => tryptophan (M00023)
  GABA (gamma-Aminobutyrate) shunt (M00027)
  Riboflavin biosynthesis, plants and bacteria, GTP => riboflavin/FMN/FAD (M00125)
  Tetrahydrofolate biosynthesis, GTP => THF (M00126)
  Ethylene biosynthesis, methionine => ethylene (M00368)
  C10-C20 isoprenoid biosynthesis, bacteria (M00364)
  C10-C20 isoprenoid biosynthesis, plants (M00366)
  Histidine biosynthesis, PRPP => histidine (M00026)
  Ornithine biosynthesis, glutamate => ornithine (M00028)
  Pyrimidine degradation, uracil => beta-alanine, thymine => 3-aminoisobutanoate (M00046)
  De novo purine biosynthesis, PRPP + glutamine => IMP (M00048)
  Adenine ribonucleotide biosynthesis, IMP => ADP,ATP (M00049)
  Guanine ribonucleotide biosynthesis, IMP => GDP,GTP (M00050)
  Pyrimidine ribonucleotide biosynthesis, UMP => UDP/UTP,CDP/CTP (M00052)
  Inositol phosphate metabolism, Ins(1,3,4)P3 => phytate (M00132)
  Polyamine biosynthesis, arginine => ornithine => putrescine (M00134)
  Deoxyribonucleotide biosynthesis, ADP/GDP/CDP/UDP => dATP/dGTP/dCTP/dUTP (M00053)
  Methionine salvage pathway (M00034)
  Leucine degradation, leucine => acetoacetate + acetyl-CoA (M00036)
  Tyrosine biosynthesis, chorismate => arogenate => tyrosine (M00040)
  beta-Oxidation, acyl-CoA synthesis (M00086)
  Flavanone biosynthesis, phenylalanine => naringenin (M00137)
  Flavonoid biosynthesis, naringenin => pelargonidin (M00138)
  NADH:ubiquinone oxidoreductase, mitochondria (M00142)
  N-glycan precursor biosynthesis (M00055)
  Monolignol biosynthesis, phenylalanine/tyrosine => monolignol (M00039)
  Tyrosine degradation, tyrosine => homogentisate (M00044)
  NADH dehydrogenase (ubiquinone) Fe-S protein/flavoprotein complex, mitochondria (M00143)
  Castasterone biosynthesis, plants, campesterol => castasterone (M00371)
  NAD(P)H:quinone oxidoreductase, chloroplasts and cyanobacteria (M00145)
  Succinate dehydrogenase (ubiquinone) (M00148)
  Citrate cycle, first carbon oxidation, oxaloacetate => 2-oxoglutarate (M00010)
  Citrate cycle, second carbon oxidation, 2-oxoglutarate => oxaloacetate (M00011)
  Glyoxylate cycle (M00012)
  Glycolysis, core module involving three-carbon compounds (M00002)
  Gluconeogenesis, oxaloacetate => fructose-6P (M00003)
  Pentose phosphate pathway (Pentose phosphate cycle) (M00004)
  PRPP biosynthesis, ribose-5P => PRPP (M00005)
  Pentose phosphate pathway, oxidative phase, glucose-6P => ribulose-5P (M00006)
  Glycolysis (Embden-Meyerhof pathway), glucose => pyruvate (M00001)
  Abscisic acid biosynthesis, plants, 9'-cis-neoxanthin/9-cis-violaxanthin => abscisic acid (M00372)
  Ascorbate biosynthesis, plants, fructose-6P => ascorbate (M00114)
  NAD biosynthesis, aspartate => quinolinate => NAD (M00115)
  Glutathione biosynthesis, glutamate => glutathione (M00118)
  Fatty acid elongation in endoplasmic reticulum (M00415)
  Pentose phosphate pathway, non-oxidative phase, fructose-6P => ribose-5P (M00007)
  Citrate cycle (TCA cycle, Krebs cycle) (M00009)
  Proline biosynthesis, glutamate => proline (M00015)
  Threonine biosynthesis, aspartate => homoserine => threonine (M00018)
  Coenzyme A biosynthesis, pantothenate => CoA (M00120)
  Heme biosynthesis, plants and bacteria, glutamate => heme (M00121)
  Biotin biosynthesis, pimeloyl-ACP/CoA => biotin (M00123)
  C5 isoprenoid biosynthesis, mevalonate pathway (M00095)
  C5 isoprenoid biosynthesis, non-mevalonate pathway (M00096)
  Lycopene biosynthesis, geranylgeranyl-PP => lycopene (M00097)
  Acylglycerol degradation (M00098)
  Sphingosine biosynthesis (M00099)
  Sphingosine degradation (M00100)
  C4-dicarboxylic acid cycle, phosphoenolpyruvate carboxykinase type (M00170)
  C4-dicarboxylic acid cycle, NAD - malic enzyme type (M00171)
  C4-dicarboxylic acid cycle, NADP - malic enzyme type (M00172)
  Cytochrome bc1 complex respiratory unit (M00151)
  UDP-Glc biosynthesis, Glc => UDP-Glc (M00549)
  Betaine biosynthesis, choline => betaine (M00555)
  Glycine cleavage system (M00621)
  Assimilatory nitrate reduction, nitrate => ammonia (M00531)
  Photorespiration (M00532)
  N-glycosylation by oligosaccharyltransferase (M00072)
  N-glycan precursor trimming (M00073)
  Isoleucine biosynthesis, threonine => 2-oxobutanoate => isoleucine (M00570)
  F-type ATPase, prokaryotes and chloroplasts (M00157)
  Leucine biosynthesis, 2-oxoisovalerate => 2-oxoisocaproate (M00432)
  Pectin degradation (M00081)
  Fatty acid biosynthesis, initiation (M00082)
  Fatty acid biosynthesis, elongation (M00083)
  Photosystem II (M00161)
  CAM (Crassulacean acid metabolism), dark (M00168)
  Pyruvate oxidation, pyruvate => acetyl-CoA (M00307)
  beta-Oxidation (M00087)
  Triacylglycerol biosynthesis (M00089)
  Phosphatidylethanolamine (PE) biosynthesis, ethanolamine => PE (M00092)
  Ceramide biosynthesis (M00094)
  Photosystem I (M00163)
  Reductive pentose phosphate cycle (Calvin cycle) (M00165)
  CAM (Crassulacean acid metabolism), light (M00169)
  Arginine biosynthesis, ornithine => arginine (M00844)
  Glycogen biosynthesis, glucose-1P => glycogen/starch (M00854)
  Lipoic acid biosynthesis, plants and bacteria, octanoyl-ACP => dihydrolipoyl-E2/H (M00881)
  Lipoic acid biosynthesis, eukaryotes, octanoyl-ACP => dihydrolipoyl-H (M00882)
  Molybdenum cofactor biosynthesis, GTP => molybdenum cofactor (M00880)
  UDP-GlcNAc biosynthesis, eukaryotes, Fru-6P => UDP-GlcNAc (M00892)
  Phenylalanine biosynthesis, chorismate => arogenate => phenylalanine (M00910)
  Pyrimidine deoxyribonucleotide biosynthesis, UDP => dTTP (M00938)
  Gibberellin A12 biosynthesis, plants, GAPP => GA12 (M00927)
  Flavanone biosynthesis, p-coumaroyl-CoA => liquiritigenin (M00940)
  Proline degradation, proline => glutamate (M00970)
  Proline metabolism (M00972)
  Phytosterol biosynthesis, squalene 2,3-epoxide => campesterol/sitosterol (M00917)
  Phylloquinone biosynthesis, chorismate (+ phytyl-PP) => phylloquinol (M00932)
  Plastoquinone biosynthesis, homogentisate + solanesyl-PP => plastoquinol (M00933)
  Pyridoxal phosphate biosynthesis, R5P + glyceraldehyde-3P + glutamine => pyridoxal-P (M00916)
  Thiamine biosynthesis, plants, AIR (+ NAD+) => TMP/thiamine/TPP (M00897)
  Thiamine salvage pathway, HMP/HET => TMP (M00899)
  Melatonin biosynthesis, plants, tryptophan => serotonin => melatonin (M00936)
  Gibberellin A4/A1 biosynthesis, plants, GA12/GA53 => GA4/GA1 (M00928)
  UDP-L-Ara biosynthesis, L-Ala => UDP-L-Ala (M00998)
  GDP-L-Fuc biosynthesis, GDP-Man => GDP-L-Fuc (M01016)
  UDP-Xyl/L-Ara biosynthesis, UDP-Glc => UDP-Xyl => UDP-L-Ala (M00997)
  Lutein biosynthesis, plants, lycopene => lutein (M01040)
  UDP-GlcA/GalA biosynthesis, UDP-Glc => UDP-GlcA => UDP-GalA (M00999)
  Sulfoquinovosyldiacylglycerol (SQDG) biosynthesis, glucose-1P => SQDG (M01048)
  UDP-L-Rha biosynthesis, UDP-Glc => UDP-L-Rha (M01021)
  UDP-GlcA biosynthesis, myo-inositol => GlcA => UDP-GlcA (M00994)
  Xanthophyll cycle (M01046)
  UDP-GlcNAc biosynthesis, GlcNAc => UDP-GlcNAc (M01003)
  GDP-Man biosynthesis, Man => GDP-Man (M01015)
  Assimilatory sulfate reduction, plants, sulfate => H2S (M00987)
  Zeaxanthin biosynthesis, lycopene => beta-carotene => zeaxanthin (M01045)
  GDP-L-Fuc biosynthesis, L-Fuc => GDP-L-Fuc (M01001)
  GDP-Man biosynthesis, Fru-6P => GDP-Man (M01000)

## Related pathways
  Glycolysis / Gluconeogenesis; Citrate cycle (TCA cycle); Pentose phosphate pathway; Pentose and glucuronate interconversions; Fructose and mannose metabolism; Galactose metabolism; Ascorbate and aldarate metabolism; Fatty acid biosynthesis; Fatty acid elongation; Fatty acid degradation; Cutin, suberine and wax biosynthesis; Steroid biosynthesis; Ubiquinone and other terpenoid-quinone biosynthesis; Oxidative phosphorylation; Photosynthesis; Photosynthesis - antenna proteins; Arginine biosynthesis; Purine metabolism; Caffeine metabolism; Pyrimidine metabolism; Alanine, aspartate and glutamate metabolism; Glycine, serine and threonine metabolism; Monobactam biosynthesis; Cysteine and methionine metabolism; Valine, leucine and isoleucine degradation; Valine, leucine and isoleucine biosynthesis; Lysine biosynthesis; Lysine degradation; Arginine and proline metabolism; Histidine metabolism; Tyrosine metabolism; Phenylalanine metabolism; Tryptophan metabolism; Phenylalanine, tyrosine and tryptophan biosynthesis; beta-Alanine metabolism; Taurine and hypotaurine metabolism; Phosphonate and phosphinate metabolism; Selenocompound metabolism; Cyanoamino acid metabolism; D-Amino acid metabolism; Glutathione metabolism; Starch and sucrose metabolism; N-Glycan biosynthesis; Other glycan degradation; Various types of N-glycan biosynthesis; Other types of O-glycan biosynthesis; Amino sugar and nucleotide sugar metabolism; Glycosaminoglycan degradation; Exopolysaccharide biosynthesis; Glycerolipid metabolism; Inositol phosphate metabolism; Glycosylphosphatidylinositol (GPI)-anchor biosynthesis; Glycerophospholipid metabolism; Ether lipid metabolism; Arachidonic acid metabolism; Linoleic acid metabolism; alpha-Linolenic acid metabolism; Sphingolipid metabolism; Glycosphingolipid biosynthesis - lacto and neolacto series; Glycosphingolipid biosynthesis - globo and isoglobo series; Glycosphingolipid biosynthesis - ganglio series; Pyruvate metabolism; Glyoxylate and dicarboxylate metabolism; Propanoate metabolism; Butanoate metabolism; C5-Branched dibasic acid metabolism; One carbon pool by folate; Carbon fixation in photosynthetic organisms; Thiamine metabolism; Riboflavin metabolism; Vitamin B6 metabolism; Nicotinate and nicotinamide metabolism; Pantothenate and CoA biosynthesis; Biotin metabolism; Lipoic acid metabolism; Folate biosynthesis; Porphyrin metabolism; Terpenoid backbone biosynthesis; Monoterpenoid biosynthesis; Diterpenoid biosynthesis; Brassinosteroid biosynthesis; Carotenoid biosynthesis; Zeatin biosynthesis; Sesquiterpenoid and triterpenoid biosynthesis; Nitrogen metabolism; Sulfur metabolism; Phenylpropanoid biosynthesis; Flavonoid biosynthesis; Anthocyanin biosynthesis; Isoflavonoid biosynthesis; Flavone and flavonol biosynthesis; Isoquinoline alkaloid biosynthesis; Tropane, piperidine and pyridine alkaloid biosynthesis; Betalain biosynthesis; Glucosinolate biosynthesis; Biosynthesis of various plant secondary metabolites; Biosynthesis of unsaturated fatty acids
